KBase model GCF_000734895.2: Fatty acid biosynthesis
Organism: Calothrix sp. 336/3
30 reactions and 27 genes.
The model file names no subsystems; reactions are grouped by the subsystem or pathway that their identifiers have in BiGG, VMH, KEGG or MetaCyc, so a group may be only a fragment of its pathway.

1. biotin-carboxyl-carrier-protein:carbon-dioxide ligase (ADP-forming), EC 6.3.4.14
   ATP + H2CO3 + Holo-[carboxylase] <=> ADP + Phosphate + H+ + Carboxybiotin-carboxyl-carrier protein  (cytosol)
   Genes: IJ00_RS24320 and IJ00_RS15080

2. Dodecanoyl-[acyl-carrier protein]:malonyl-CoA C-acyltransferase(decarboxylating, oxoacyl- and enoyl-reducing), EC 1.3.1.9, 2.3.1.86
   NADH + 2 H+ + (2E)-Dodecenoyl-[acp] => NAD + Dodecanoyl-ACP  (cytosol)
   Genes: IJ00_RS24610 and IJ00_RS10360

3. dodecanoyl-[acyl-carrier-protein]:malonyl-[acyl-carrier-protein] C-acyltransferase (decarboxylating), EC 2.3.1.179, 2.3.1.180, 2.3.1.41
   Dodecanoyl-ACP + Malonyl-acyl-carrierprotein- => CO2 + 3-oxotetradecanoyl-acp + ACP  (cytosol)
   Genes: IJ00_RS10310 and IJ00_RS24290 and IJ00_RS00880 and IJ00_RS12015 and IJ00_RS20445 and IJ00_RS17950

4. (3R)-3-Hydroxytetradecanoyl-[acyl-carrier-protein]:NADP+ oxidoreductase, EC 1.1.1.100, 2.3.1.85, 2.3.1.86
   NADP + HMA <=> NADPH + 3-oxotetradecanoyl-acp  (cytosol)
   Genes: IJ00_RS07910 and IJ00_RS00275 and IJ00_RS09030 and IJ00_RS05670 and IJ00_RS06805 and IJ00_RS09730 and IJ00_RS05665 and IJ00_RS18930 and IJ00_RS09035 and IJ00_RS12555 and IJ00_RS04135

5. [Acyl-carrier-protein] acetyltransferase
   CoA + H+ + hexadecanoyl-acp <=> Palmitoyl-CoA + ACP  (cytosol)
   Genes: IJ00_RS12020 and IJ00_RS10270

6. Malonyl-CoA:[acyl-carrier-protein] S-malonyltransferase, EC 2.3.1.39, 2.3.1.85, 2.3.1.86
   H+ + Malonyl-CoA + ACP <=> CoA + Malonyl-acyl-carrierprotein-  (cytosol)
   Genes: IJ00_RS12020 and IJ00_RS10270

7. butyryl-[acyl-carrier protein]:malonyl-[acyl-carrier-protein] C-acyltransferase (decarboxylating), EC 2.3.1.179, 2.3.1.180, 2.3.1.41
   Butyryl-ACP + Malonyl-acyl-carrierprotein- => CO2 + 3-Oxohexanoyl-[acp] + ACP  (cytosol)
   Genes: IJ00_RS10310 and IJ00_RS24290 and IJ00_RS00880 and IJ00_RS12015 and IJ00_RS20445 and IJ00_RS17950

8. (3R)-3-Hydroxyhexanoyl-[acyl-carrier-protein]:NADP+ oxidoreductase, EC 1.1.1.100, 2.3.1.85, 2.3.1.86
   NADP + D-3-Hydroxyhexanoyl-[acp] <=> NADPH + 3-Oxohexanoyl-[acp]  (cytosol)
   Genes: IJ00_RS07910 and IJ00_RS00275 and IJ00_RS09030 and IJ00_RS05670 and IJ00_RS06805 and IJ00_RS09730 and IJ00_RS05665 and IJ00_RS09035 and IJ00_RS18930 and IJ00_RS12555 and IJ00_RS04135

9. acetyl-CoA:[acyl-carrier-protein] S-acetyltransferase, EC 2.3.1.179, 2.3.1.180, 2.3.1.38
   Acetyl-CoA + ACP <=> CoA + Acetyl-ACP  (cytosol)
   Genes: IJ00_RS10310 and IJ00_RS24290 and IJ00_RS00880 and IJ00_RS12015 and IJ00_RS20445 and IJ00_RS17950

10. Acyl-[acyl-carrier-protein]:malonyl-[acyl-carrier-protein] C-acyltransferase (decarboxylating), EC 2.3.1.179, 2.3.1.180, 2.3.1.41
   Malonyl-acyl-carrierprotein- + Acetyl-ACP => CO2 + Acetoacetyl-ACP + ACP  (cytosol)
   Genes: IJ00_RS10310 and IJ00_RS24290 and IJ00_RS00880 and IJ00_RS12015 and IJ00_RS17950 and IJ00_RS20445

11. (3R)-3-Hydroxybutanoyl-[acyl-carrier protein]:NADP+ oxidoreductase, EC 1.1.1.100, 2.3.1.85, 2.3.1.86
   NADP + (R)-3-Hydroxybutanoyl-[acyl-carrier protein] <=> NADPH + Acetoacetyl-ACP  (cytosol)
   Genes: IJ00_RS07910 and IJ00_RS00275 and IJ00_RS09030 and IJ00_RS05670 and IJ00_RS06805 and IJ00_RS09730 and IJ00_RS05665 and IJ00_RS09035 and IJ00_RS18930 and IJ00_RS12555 and IJ00_RS04135

12. fatty-acyl-ACP synthase (n-C14:0ACP), mitochondrial
   H2O + 2 NADP + CO2 + Myristoyl-ACP + ACP => 2 NADPH + 2 H+ + Dodecanoyl-ACP + Malonyl-acyl-carrierprotein-  (cytosol)

13. hexanoyl-[acyl-carrier protein]:malonyl-[acyl-carrier-protein] C-acyltransferase (decarboxylating), EC 2.3.1.179, 2.3.1.180, 2.3.1.41
   H+ + Hexanoyl-ACP + Malonyl-acyl-carrierprotein- => CO2 + 3-oxooctanoyl-acp + ACP  (cytosol)
   Genes: IJ00_RS10310 and IJ00_RS24290 and IJ00_RS00880 and IJ00_RS12015 and IJ00_RS17950 and IJ00_RS20445

14. (3R)-3-Hydroxyoctanoyl-[acyl-carrier-protein]:NADP+ oxidoreductase, EC 1.1.1.100, 2.3.1.85, 2.3.1.86
   NADP + (R)-3-Hydroxyoctanoyl-[acyl-carrier protein] <=> NADPH + H+ + 3-oxooctanoyl-acp  (cytosol)
   Genes: IJ00_RS07910 and IJ00_RS00275 and IJ00_RS09030 and IJ00_RS05670 and IJ00_RS06805 and IJ00_RS18930 and IJ00_RS09035 and IJ00_RS05665 and IJ00_RS09730 and IJ00_RS12555 and IJ00_RS04135

15. Decanoyl-[acyl-carrier protein]:malonyl-[acyl-carrier-protein] C-acyltransferase (decarboxylating), EC 2.3.1.179, 2.3.1.180, 2.3.1.41
   Decanoyl-ACP + Malonyl-acyl-carrierprotein- => CO2 + 3-oxododecanoyl-acp + ACP  (cytosol)
   Genes: IJ00_RS10310 and IJ00_RS24290 and IJ00_RS00880 and IJ00_RS12015 and IJ00_RS20445 and IJ00_RS17950

16. (3R)-3-Hydroxydodecanoyl-[acyl-carrier-protein]:NADP+ oxidoreductase, EC 1.1.1.100, 2.3.1.85, 2.3.1.86
   NADP + D-3-Hydroxydodecanoyl-[acp] <=> NADPH + 3-oxododecanoyl-acp  (cytosol)
   Genes: IJ00_RS07910 and IJ00_RS00275 and IJ00_RS09030 and IJ00_RS05670 and IJ00_RS06805 and IJ00_RS09730 and IJ00_RS05665 and IJ00_RS09035 and IJ00_RS18930 and IJ00_RS12555 and IJ00_RS04135

17. Tetradecanoyl-[acyl-carrier protein]:malonyl-[acyl-carrier-protein] C-acyltransferase (decarboxylating), EC 2.3.1.179, 2.3.1.180, 2.3.1.41
   Myristoyl-ACP + Malonyl-acyl-carrierprotein- => CO2 + 3-oxohexadecanoyl-acp + ACP  (cytosol)
   Genes: IJ00_RS10310 and IJ00_RS24290 and IJ00_RS00880 and IJ00_RS12015 and IJ00_RS17950 and IJ00_RS20445

18. (3R)-3-Hydroxypalmitoyl-[acyl-carrier-protein]:NADP+ oxidoreductase, EC 1.1.1.100, 2.3.1.85, 2.3.1.86
   NADP + R-3-hydroxypalmitoyl-acyl-carrierprotein- <=> NADPH + 3-oxohexadecanoyl-acp  (cytosol)
   Genes: IJ00_RS07910 and IJ00_RS00275 and IJ00_RS09030 and IJ00_RS05670 and IJ00_RS06805 and IJ00_RS09730 and IJ00_RS05665 and IJ00_RS18930 and IJ00_RS09035 and IJ00_RS12555 and IJ00_RS04135

19. Octanoyl-[acyl-carrier protein]:malonyl-[acyl-carrier-protein] C-acyltransferase (decarboxylating), EC 2.3.1.179, 2.3.1.180, 2.3.1.41
   Octanoyl-ACP + Malonyl-acyl-carrierprotein- => CO2 + 3-oxodecanoyl-acp + ACP  (cytosol)
   Genes: IJ00_RS10310 and IJ00_RS24290 and IJ00_RS00880 and IJ00_RS12015 and IJ00_RS17950 and IJ00_RS20445

20. (3R)-3-Hydroxydecanoyl-[acyl-carrier-protein]:NADP+ oxidoreductase, EC 1.1.1.100, 2.3.1.85, 2.3.1.86
   NADP + (R)-3-Hydroxydecanoyl-[acyl-carrier protein] <=> NADPH + H+ + 3-oxodecanoyl-acp  (cytosol)
   Genes: IJ00_RS07910 and IJ00_RS00275 and IJ00_RS09030 and IJ00_RS05670 and IJ00_RS06805 and IJ00_RS18930 and IJ00_RS09035 and IJ00_RS09730 and IJ00_RS05665 and IJ00_RS12555 and IJ00_RS04135

21. Decanoyl-[acyl-carrier protein]:malonyl-CoA C-acyltransferase(decarboxylating, oxoacyl- and enoyl-reducing), EC 1.3.1.9, 2.3.1.86
   NADH + 2 H+ + (2E)-Decenoyl-[acp] => NAD + Decanoyl-ACP  (cytosol)
   Genes: IJ00_RS24610 and IJ00_RS10360

22. Butyryl-[acyl-carrier protein]:malonyl-CoA C-acyltransferase(decarboxylating, oxoacyl- and enoyl-reducing), EC 1.3.1.9, 2.3.1.86
   NADH + 2 H+ + But-2-enoyl-[acyl-carrier protein] => NAD + Butyryl-ACP  (cytosol)
   Genes: IJ00_RS24610 and IJ00_RS10360

23. rxn07579, EC 1.3.1.-, 1.3.1.9
   NADH + H+ + (2E)-Octadecenoyl-[acp] <=> NAD + Stearoyl-[acyl-carrier protein]  (cytosol)
   Genes: IJ00_RS24610 and IJ00_RS10360

24. fatty-acid--CoA ligase (hexadecenoate), peroxisomal
   ATP + CoA + hexadecenoate => PPi + AMP + Hexadecenoyl-CoA  (cytosol)
   Genes: IJ00_RS10325 and IJ00_RS15845 and IJ00_RS10280

25. Octanoyl-[acyl-carrier protein]:malonyl-CoA C-acyltransferase(decarboxylating, oxoacyl- and enoyl-reducing), EC 1.3.1.9, 2.3.1.86
   NADH + H+ + (2E)-Octenoyl-[acp] => NAD + Octanoyl-ACP  (cytosol)
   Genes: IJ00_RS24610 and IJ00_RS10360

26. Palmitate:CoA ligase (AMP-forming), EC 6.2.1.3
   ATP + CoA + Palmitate => PPi + AMP + H+ + Palmitoyl-CoA  (cytosol)
   Genes: IJ00_RS10325 and IJ00_RS15845 and IJ00_RS10280

27. Acetyl-CoA:carbon-dioxide ligase (ADP-forming), EC 6.4.1.2
   ATP + Acetyl-CoA + H2CO3 <=> ADP + Phosphate + H+ + Malonyl-CoA  (cytosol)
   Genes: IJ00_RS00785

28. Hexadecanoyl-[acyl-carrier protein]:malonyl-CoA C-acyltransferase(decarboxylating, oxoacyl- and enoyl-reducing), EC 1.3.1.9, 2.3.1.86
   NADH + H+ + (2E)-Hexadecenoyl-[acp] => NAD + hexadecanoyl-acp  (cytosol)
   Genes: IJ00_RS24610 and IJ00_RS10360

29. Tetradecanoyl-[acyl-carrier protein]:malonyl-CoA C-acyltransferase(decarboxylating, oxoacyl- and enoyl-reducing), EC 1.3.1.9, 2.3.1.86
   NADH + 2 H+ + (2E)-Tetradecenoyl-[acp] => NAD + Myristoyl-ACP  (cytosol)
   Genes: IJ00_RS24610 and IJ00_RS10360

30. Hexanoyl-[acyl-carrier protein]:malonyl-CoA C-acyltransferase(decarboxylating, oxoacyl- and enoyl-reducing), EC 1.3.1.9, 2.3.1.86
   NADH + H+ + (2E)-Hexenoyl-[acp] => NAD + Hexanoyl-ACP  (cytosol)
   Genes: IJ00_RS24610 and IJ00_RS10360